Path2Models BMID000000141630: Synthesis and degradation of ketone bodies
Organism: Salmonella enterica subsp. enterica serovar Typhi str. P-stx-12
1 reaction and 1 gene.
The model assigns no subsystems; reactions are grouped by the KEGG pathway of their KEGG reaction, so a group may be only a fragment of its pathway. Arrows are two-way because the pipeline did not curate directions.

1. Acetyl-CoA:acetyl-CoA C-acetyltransferase (MNXR341_i), EC 2.3.1.16, 2.3.1.9
   CoA + acetoacetyl-CoA(4-) <-> 2 acetyl-CoA(4-)  (intracellular)
   Genes: STBHUCCB_30890